Path2Models BMID000000140440: Galactose metabolism
Organism: Helicobacter pylori (strain PeCan4)
5 reactions and 6 genes.
The model assigns no subsystems; reactions are grouped by the KEGG pathway of their KEGG reaction, so a group may be only a fragment of its pathway. Arrows are two-way because the pipeline did not curate directions.

- alpha-D-glucose 6-phosphate(2-) <=> alpha-D-glucose 1-phosphate(2-) in the intracellular. alpha-D-Glucose 1-phosphate 1,6-phosphomutase (EC 5.4.2.10, 5.4.2.2, 5.4.2.5, 5.4.2.6, 5.4.2.8), encoded by HPPC_06270.
- H(+) + diphosphate(3-) + UDP-D-glucose(2-) <=> H(+) + UTP (3-) + alpha-D-glucose 1-phosphate(2-) in the intracellular. UTP:alpha-D-glucose-1-phosphate uridylyltransferase (EC 2.7.7.9), encoded by HPPC_03560 or MetaCyc_GH9T_689_MONOMER.
- H(+) + alpha-D-glucose 6-phosphate(2-) + ADP <=> ATP + alpha-D-glucose in the intracellular. ATP:alpha-D-glucose 6-phosphotransferase (EC 2.7.1.1, 2.7.1.2), encoded by HPPC_05355.
- H2O + alpha-D-glucose 6-phosphate(2-) <=> phosphate + alpha-D-glucose in the intracellular. alpha-D-Glucose 6-phosphate phosphohydrolase (EC 3.1.3.9), encoded by HPPC_05355.
- UDP-D-glucose(2-) <=> UDP-alpha-D-galactose in the intracellular. UDP-glucose 4-epimerase (EC 5.1.3.2), encoded by HPPC_05310 or MetaCyc_GH9T_1037_MONOMER.

Genes: HPPC_06270, HPPC_05355, HPPC_03560, MetaCyc_GH9T_689_MONOMER, HPPC_05310, MetaCyc_GH9T_1037_MONOMER